Organism: Saccharomyces cerevisiae
Category: Metabolic

Description:
The biosynthesis of cardiolipin (CL) begins in the endoplasmic reticulum. Glycerone phosphate interacts with an NADPH resulting in the release of NADP and glycerol 3-phosphate. Glycerol 3-phosphate reacts with glycerol-3-phosphate O-acyltransferase resulting in the release of 1-acyl-sn-glycerol 3-phosphate (lysophosphatidic acid or LysoPA). The resulting compound reacts with an acyl-CoA via lysophosphatidate acyltransferase, resulting in the release of a phosphatidic acid (PA or 1,2-diacyl-sn-glycerol 3-phosphate). Phosphatidic acid is transported to the mitochondrial outer membrane. Once in, it gets transported into the mitochondrial inner membrane. The phosphatidic acid reacts with cytidine triphosphate through a phosphatidate cytidyltransferase resulting in the release of a CDP-diacylglycerol (CDP-DG). The resulting compound reacts with a glycerol 3-phosphate through a CDP-diacylglycerol-glycerol-3-phosphate 3-phosphatidyltransferase resulting in the release of cytidine monophosphate and phosphatidylglycerophosphate (PGP). PGP reacts with phosphatidylglycerophosphatase GEP4 resulting in the release of phosphatidylglycerol (PG). PG reacts with a CDP-DG through a cardiolipin synthase resulting in the release of CL and cytidine monophosphate. Cardiolipin remodelling begins with the removal of an acyl chain to form 1-monolysocardiolipin (1-MLCL) via the lipase Cld1p. This is followed by the enzyme Taz1p transferring an acyl chain from a phospholipid (e.g. phosphatidylcholine) to reform cardiolipin.

Reactions:
1. Hydrogen Ion + Glycerone phosphate + NADPH => NADP + Glycerol 3-phosphate
2. (2E)-Hexadecenoyl-CoA + Glycerol 3-phosphate => Coenzyme A + 1-palmitoylglycerol 3-phosphate; catalyst: Glycerol-3-phosphate O-acyltransferase (GPT2, SCT1)
3. Palmityl-CoA + 1-palmitoylglycerol 3-phosphate => Coenzyme A + PA(14:0/14:1(11Z)); catalyst: oleoyl-CoA: lysophosphatidate acyltransferase (LOA1, ALE1, TGL4, SLC1, TGL5)
4. Transport: PA(14:0/14:1(11Z)) [Mitochondrial Outer Membrane] => PA(14:0/14:1(11Z)) [Inner Membrane]; transporter: Ups1/Mdm35p heterodimer (UPS1, MDM35)
5. Transport: PA(14:0/14:1(11Z)) [Endoplasmic Reticulum] => PA(14:0/14:1(11Z)) [Mitochondrial Outer Membrane]; transporter: ERMES COMPLEX (MMM1, MDM12, MDM10, MDM34)
6. PA(14:0/14:1(11Z)) + Cytidine triphosphate + Hydrogen Ion => CDP-DG(14:0/14:1(11Z)) + Pyrophosphate; catalyst: Phosphatidate cytidylyltransferase (CDS1, TAM41); EC 2.7.7.41
7. CDP-DG(14:0/14:1(11Z)) + Glycerol 3-phosphate => Cytidine monophosphate + PGP(16:0/16:0) + Hydrogen Ion; catalyst: CDP-diacylglycerol--glycerol-3-phosphate 3-phosphatidyltransferase (PGS1); EC 2.7.8.5
8. Water + PGP(16:0/16:0) => PG(16:0/16:0) + Phosphate; catalyst: Phosphatidylglycerophosphatase GEP4, mitochondrial (GEP4); EC 3.1.3.27
9. CDP-DG(18:1(9Z)/22:1(9Z)) + PG(16:0/16:0) => Cytidine monophosphate + Hydrogen Ion + CL(14:0/14:1(11Z)/18:1(9Z)/22:1(9Z)); catalyst: Cardiolipin synthase (CMP-forming) (CRD1); EC 2.7.8.41
10. CL(14:0/14:1(11Z)/18:1(9Z)/22:1(9Z)) => CL(14:0/14:1(11Z)/18:1(9Z)/22:1(9Z)) (the change is not specified)
11. CL(14:0/14:1(11Z)/18:1(9Z)/22:1(9Z)) => 1-MLCL(0:0/16:0/16:0/16:0); catalyst: lipase Cldp1 (CENPK1137D_3078)
12. 1-MLCL(0:0/16:0/16:0/16:0) => 2-MLCL(16:0/16:0/16:0/0:0)
13. 2-MLCL(16:0/16:0/16:0/0:0) => 2-MLCL(16:0/16:0/16:0/0:0) (the change is not specified)
14. 2-MLCL(16:0/16:0/16:0/0:0) => CL(14:0/14:1(11Z)/18:1(9Z)/22:1(9Z)); catalyst: transacylase Taz1p (CENPK1137D_1833)

Proteins:
Glycerol-3-phosphate O-acyltransferase 2 (GPT2, P36148); Glycerol-3-phosphate O-acyltransferase 1 (SCT1, P32784); acyl-CoA:lyso-phospholipid acyltransferase (ALE1, Q08548); Probable 1-acyl-sn-glycerol-3-phosphate acyltransferase (SLC1, P33333); Lipase 4 (TGL4, P36165); Lysophosphatidic acid:oleoyl-CoA acyltransferase 1 (LOA1, Q06508); Lipase 5 (TGL5, Q12043); CDP-diacylglycerol--glycerol-3-phosphate 3-phosphatidyltransferase (PGS1, P25578); Phosphatidate cytidylyltransferase, mitochondrial (TAM41, P53230); Phosphatidylglycerophosphatase GEP4, mitochondrial (GEP4, P38812); Protein UPS1, mitochondrial (UPS1, Q05776); Mitochondrial distribution and morphology protein 34 (MDM34, P53083); Phosphatidate cytidylyltransferase (CDS1, P38221); Mitochondrial distribution and morphology protein 35 (MDM35, O60200); Maintenance of mitochondrial morphology protein 1 (MMM1, P41800); Mitochondrial distribution and morphology protein 10 (MDM10, P18409); Mitochondrial distribution and morphology protein 12 (MDM12, Q92328); Cardiolipin synthase (CMP-forming) (CRD1, Q07560); lipase Cldp1 (CENPK1137D_3078, N1P9W4); transacylase Taz1p (CENPK1137D_1833, N1NWI7)

Metabolites:
(2E)-Hexadecenoyl-CoA; 1-MLCL(0:0/16:0/16:0/16:0); 1-palmitoylglycerol 3-phosphate; 2-MLCL(16:0/16:0/16:0/0:0); CDP-DG(14:0/14:1(11Z)); CDP-DG(18:1(9Z)/22:1(9Z)); CL(14:0/14:1(11Z)/18:1(9Z)/22:1(9Z)); Coenzyme A; Cytidine monophosphate; Cytidine triphosphate; Glycerol 3-phosphate; Glycerone phosphate; Hydrogen Ion; NADP; NADPH; PA(14:0/14:1(11Z)); PG(16:0/16:0); PGP(16:0/16:0); Palmityl-CoA; Phosphate; Pyrophosphate; Water

Pathway: Cardiolipin Biosynthesis CL(14:0/14:1(11Z)/18:1(9Z)/22:1(9Z)) (SMP0007574, PW008432)